# Ascorbate and aldarate metabolism - Escherichia coli O103:H2 12009 (EHEC)
KEGG pathway eoh00053
Organism: Escherichia coli O103:H2 12009 (EHEC) (Prokaryotes > Bacteria > Enterobacteria > Escherichia)
Genes are placed on KEGG's reference pathway by orthology. The organism may not use every step.
Class: Metabolism > Carbohydrate metabolism

Ascorbate degradation, ascorbate => D-xylulose-5P (module M00550, complete in this genome):
Step 1: Ascorbate => L-Ascorbate 6-phosphate. Protein N(pi)-phospho-L-histidine + Ascorbate <=> Protein histidine + L-Ascorbate 6-phosphate (R07671, EC 2.7.1.194). Catalysed by ascorbate PTS system EIIA or EIIAB component: ulaC (ECO103_4988); ascorbate PTS system EIIB component: ulaB (ECO103_4987); ascorbate PTS system EIIC component: ulaA (ECO103_4986).
Step 2: L-Ascorbate 6-phosphate => 3-Dehydro-L-gulonate 6-phosphate. L-Ascorbate 6-phosphate + H2O <=> 3-Dehydro-L-gulonate 6-phosphate (R07677, EC 3.1.1.-). Catalysed by L-ascorbate 6-phosphate lactonase: ulaG (ECO103_4985).
Step 3: 3-Dehydro-L-gulonate 6-phosphate => L-Xylulose 5-phosphate. 3-Dehydro-L-gulonate 6-phosphate + H+ <=> L-Xylulose 5-phosphate + CO2 (R07125, EC 4.1.1.85). Catalysed by 3-dehydro-L-gulonate-6-phosphate decarboxylase: ulaD (ECO103_4989), sgbH (ECO103_4653).
Step 4: L-Xylulose 5-phosphate => L-Ribulose 5-phosphate. L-Ribulose 5-phosphate <=> L-Xylulose 5-phosphate (R03244, EC 5.1.3.22). Catalysed by L-ribulose-5-phosphate 3-epimerase: ulaE (ECO103_4990), sgbU (ECO103_4652).
Step 5: L-Ribulose 5-phosphate <=> D-Xylulose 5-phosphate (R05850, EC 5.1.3.4). Catalysed by L-ribulose-5-phosphate 4-epimerase: ulaF (ECO103_4991), araD (ECO103_0062), sgbE (ECO103_4651).

Further reactions:
  UDP-glucose => UDP-glucuronate. UDP-glucose + H2O + 2 NAD+ <=> UDP-glucuronate + 2 NADH + 2 H+ (R00286, EC 1.1.1.22). Catalysed by UDPglucose 6-dehydrogenase: ugd (ECO103_2507).
  beta-D-Glucuronoside => D-Glucuronate. H2O + beta-D-Glucuronoside <=> D-Glucuronate + Alcohol (R01478, EC 3.2.1.31). Catalysed by beta-glucuronidase: gusA (ECO103_1757).
  D-Glucarate <=> 5-Dehydro-4-deoxy-D-glucarate. D-Glucarate <=> 5-Dehydro-4-deoxy-D-glucarate + H2O (R02752, EC 4.2.1.40). Catalysed by glucarate dehydratase: gudD (ECO103_3330).
  5-Dehydro-4-deoxy-D-glucarate <=> 2-Hydroxy-3-oxopropanoate + Pyruvate. 5-Dehydro-4-deoxy-D-glucarate <=> Pyruvate + 2-Hydroxy-3-oxopropanoate (R02754, EC 4.1.2.20). Catalysed by 2-dehydro-3-deoxyglucarate aldolase: garL (ECO103_3871).
  2-Hydroxy-3-oxopropanoate + Pyruvate <=> 2-Dehydro-3-deoxy-D-glucarate (R03277, EC 4.1.2.20). Catalysed by 2-dehydro-3-deoxyglucarate aldolase: garL.
  D-Glucarate <=> 2-Dehydro-3-deoxy-D-glucarate. D-Glucarate <=> 2-Dehydro-3-deoxy-D-glucarate + H2O (R08056, EC 4.2.1.40). Catalysed by glucarate dehydratase: gudD.
  L-Galactonate => D-Tagaturonate. L-Galactonate + NAD+ <=> D-Tagaturonate + NADH + H+ (R12146, EC 1.1.1.414). Catalysed by L-galactonate 5-dehydrogenase: yjjN (ECO103_5142).
  3-Dehydro-L-gulonate <=> (4R,5S)-4,5,6-Trihydroxy-2,3-dioxohexanoate. 3-Dehydro-L-gulonate + NAD+ <=> (4R,5S)-4,5,6-Trihydroxy-2,3-dioxohexanoate + NADH + H+ (R02637, EC 1.1.1.130). Catalysed by 3-dehydro-L-gulonate 2-dehydrogenase: yiaK (ECO103_4659).
  3-Dehydro-L-gulonate <=> (4R,5S)-4,5,6-Trihydroxy-2,3-dioxohexanoate. 3-Dehydro-L-gulonate + NADP+ <=> (4R,5S)-4,5,6-Trihydroxy-2,3-dioxohexanoate + NADPH + H+ (R02639, EC 1.1.1.130). Catalysed by 3-dehydro-L-gulonate 2-dehydrogenase: yiaK.
  D-Galactarate <=> 5-Dehydro-4-deoxy-D-glucarate. D-Galactarate <=> 5-Dehydro-4-deoxy-D-glucarate + H2O (R05608, EC 4.2.1.42). Catalysed by galactarate dehydratase: garD (ECO103_3873).
  3-Dehydro-L-gulonate => 3-Dehydro-L-gulonate 6-phosphate. 3-Dehydro-L-gulonate + ATP <=> 3-Dehydro-L-gulonate 6-phosphate + ADP (R07127, EC 2.7.1.53). Catalysed by L-xylulokinase: lyx (ECO103_4654).

Modules complete in this genome:
  Ascorbate degradation, ascorbate => D-xylulose-5P (M00550)
